quinate degradation II in an organism or community that the file does not name
Subsystem of R_gnavus (DriesClose/Validation-PaRMMoSaHN), a genome-scale metabolic model of an organism or community that the file does not name. It holds 5 reactions and 3 genes.

- NAD + Quinate <=> H+ + NADH + 5-Dehydroquinate in the cytosol. L-quinate:NAD+ 3-oxidoreductase (EC 1.1.1.282), encoded by BPNJPA_00480 or BPNJPA_10670.
- 5-Dehydroquinate => H2O + 3-Dehydroshikimate in the cytosol. 3-Dehydroquinate hydro-lyase (EC 4.2.1.10), encoded by BPNJPA_00985.
- NADP + Shikimate <=> H+ + NADPH + 3-Dehydroshikimate in the cytosol. Shikimate:NADP+ 3-oxidoreductase (EC 1.1.1.282), encoded by BPNJPA_00480 or BPNJPA_10670.
- NAD + Shikimate <=> H+ + NADH + 3-Dehydroshikimate in the cytosol. shikimate:NAD+ 3-oxidoreductase (EC 1.1.1.282), encoded by BPNJPA_00480 or BPNJPA_10670.
- NADP + Quinate <=> H+ + NADPH + 5-Dehydroquinate in the cytosol. L-quinate:NADP+ 3-oxidoreductase (EC 1.1.1.282), encoded by BPNJPA_00480 or BPNJPA_10670.